A KEGG organism pathway
Organism: Polymorphospora rubra (Prokaryotes > Bacteria > Actinomycetota > Polymorphospora) (part 1 of 3)
The steps and any description are KEGG's general ones. This genome's genes are matched to them by orthology.

Reaction sequence 1
Step 1: Pyruvate <=> (S)-2-Acetolactate. (S)-2-Acetolactate + CO2 <=> 2 Pyruvate (R00226, EC 2.2.1.6). Catalysed by acetolactate synthase I/II/III large subunit: ilvB_1 (Prubr_10720), ilvB_2 (Prubr_39030), Prubr_52660, Prubr_54660; acetolactate synthase I/III small subunit: ilvH (Prubr_39040).
Step 2: (S)-2-Acetolactate <=> 3-Hydroxy-3-methyl-2-oxobutanoic acid (R05071, EC 1.1.1.86). Catalysed by ketol-acid reductoisomerase: ilvC (Prubr_39050).
Step 3: 3-Hydroxy-3-methyl-2-oxobutanoic acid <=> (R)-2,3-Dihydroxy-3-methylbutanoate. (R)-2,3-Dihydroxy-3-methylbutanoate + NADP+ <=> 3-Hydroxy-3-methyl-2-oxobutanoic acid + NADPH + H+ (R04440, EC 1.1.1.86). Catalysed by ketol-acid reductoisomerase: ilvC.
- Alternative to steps 2-3: (S)-2-Acetolactate => (R)-2,3-Dihydroxy-3-methylbutanoate. (R)-2,3-Dihydroxy-3-methylbutanoate + NADP+ <=> (S)-2-Acetolactate + NADPH + H+ (R04439, EC 1.1.1.86). Catalysed by ketol-acid reductoisomerase: ilvC.
Step 4: (R)-2,3-Dihydroxy-3-methylbutanoate <=> 3-Methyl-2-oxobutanoic acid. (R)-2,3-Dihydroxy-3-methylbutanoate <=> 3-Methyl-2-oxobutanoic acid + H2O (R04441, EC 4.2.1.9). Catalysed by dihydroxy-acid dehydratase: ilvD (Prubr_39000).
Step 5: 3-Methyl-2-oxobutanoic acid <=> L-Valine. L-Valine + 2-Oxoglutarate <=> 3-Methyl-2-oxobutanoic acid + L-Glutamate (R01214, EC 2.6.1.42). Catalysed by branched-chain amino acid aminotransferase: ilvE1 (Prubr_39120).
Step 6: New starting compound: 2-Oxobutanoate <=> (S)-2-Aceto-2-hydroxybutanoate. Pyruvate + 2-Oxobutanoate <=> (S)-2-Aceto-2-hydroxybutanoate + CO2 (R08648, EC 2.2.1.6). Catalysed by acetolactate synthase I/II/III large subunit: ilvB_1, ilvB_2, Prubr_52660, Prubr_54660; acetolactate synthase I/III small subunit: ilvH.
Step 7: (S)-2-Aceto-2-hydroxybutanoate <=> (R)-3-Hydroxy-3-methyl-2-oxopentanoate (R05069, EC 1.1.1.86). Catalysed by ketol-acid reductoisomerase: ilvC.
Step 8: (R)-3-Hydroxy-3-methyl-2-oxopentanoate <=> (R)-2,3-Dihydroxy-3-methylpentanoate. (R)-2,3-Dihydroxy-3-methylpentanoate + NADP+ <=> (R)-3-Hydroxy-3-methyl-2-oxopentanoate + NADPH + H+ (R05068, EC 1.1.1.86). Catalysed by ketol-acid reductoisomerase: ilvC.
Step 9: (R)-2,3-Dihydroxy-3-methylpentanoate <=> (S)-3-Methyl-2-oxopentanoic acid. (R)-2,3-Dihydroxy-3-methylpentanoate <=> (S)-3-Methyl-2-oxopentanoic acid + H2O (R05070, EC 4.2.1.9). Catalysed by dihydroxy-acid dehydratase: ilvD.
Step 10: (S)-3-Methyl-2-oxopentanoic acid <=> L-Isoleucine. L-Isoleucine + 2-Oxoglutarate <=> (S)-3-Methyl-2-oxopentanoic acid + L-Glutamate (R02199, EC 2.6.1.42). Catalysed by branched-chain amino acid aminotransferase: ilvE1.

Reaction sequence 2
Step 1: 5-Phospho-alpha-D-ribose 1-diphosphate <=> 1-(5-Phospho-D-ribosyl)-ATP. 1-(5-Phospho-D-ribosyl)-ATP + Diphosphate <=> ATP + 5-Phospho-alpha-D-ribose 1-diphosphate (R01071, EC 2.4.2.17). Catalysed by ATP phosphoribosyltransferase: hisG (Prubr_49340).
Step 2: 1-(5-Phospho-D-ribosyl)-ATP <=> Phosphoribosyl-AMP. 1-(5-Phospho-D-ribosyl)-ATP + H2O <=> Phosphoribosyl-AMP + Diphosphate (R04035, EC 3.6.1.31). Catalysed by phosphoribosyl-ATP pyrophosphohydrolase: hisE (Prubr_49330).
Step 3: Phosphoribosyl-AMP <=> 5-(5-Phospho-D-ribosylaminoformimino)-1-(5-phosphoribosyl)-imidazole-4-carboxamide. Phosphoribosyl-AMP + H2O <=> 5-(5-Phospho-D-ribosylaminoformimino)-1-(5-phosphoribosyl)-imidazole-4-carboxamide (R04037, EC 3.5.4.19). Catalysed by phosphoribosyl-AMP cyclohydrolase: Prubr_03370.
Step 4: 5-(5-Phospho-D-ribosylaminoformimino)-1-(5-phosphoribosyl)-imidazole-4-carboxamide <=> N-(5'-Phospho-D-1'-ribulosylformimino)-5-amino-1-(5''-phospho-D-ribosyl)-4-imidazolecarboxamide (R04640, EC 5.3.1.16). Catalysed by phosphoribosyl isomerase A: hisA (Prubr_03590).
Step 5: N-(5'-Phospho-D-1'-ribulosylformimino)-5-amino-1-(5''-phospho-D-ribosyl)-4-imidazolecarboxamide <=> D-erythro-1-(Imidazol-4-yl)glycerol 3-phosphate. N-(5'-Phospho-D-1'-ribulosylformimino)-5-amino-1-(5''-phospho-D-ribosyl)-4-imidazolecarboxamide + L-Glutamine <=> D-erythro-1-(Imidazol-4-yl)glycerol 3-phosphate + 1-(5'-Phosphoribosyl)-5-amino-4-imidazolecarboxamide + L-Glutamate (R04558, EC 4.3.2.10). Catalysed by imidazole glycerol-phosphate synthase subunit HisF: hisF (Prubr_03570); imidazole glycerol-phosphate synthase subunit HisH: hisH (Prubr_03610).
Step 6: D-erythro-1-(Imidazol-4-yl)glycerol 3-phosphate <=> 3-(Imidazol-4-yl)-2-oxopropyl phosphate. D-erythro-1-(Imidazol-4-yl)glycerol 3-phosphate <=> 3-(Imidazol-4-yl)-2-oxopropyl phosphate + H2O (R03457, EC 4.2.1.19). Catalysed by imidazoleglycerol-phosphate dehydratase: hisB (Prubr_03630).
Step 7: 3-(Imidazol-4-yl)-2-oxopropyl phosphate <=> L-Histidinol phosphate. L-Histidinol phosphate + 2-Oxoglutarate <=> 3-(Imidazol-4-yl)-2-oxopropyl phosphate + L-Glutamate (R03243, EC 2.6.1.9). Catalysed by histidinol-phosphate aminotransferase: hisC (Prubr_03640), Prubr_09100, pat_1 (Prubr_30390), pat_2 (Prubr_63390), pat_3 (Prubr_63990).
Step 8: L-Histidinol phosphate <=> L-Histidinol. L-Histidinol phosphate + H2O <=> L-Histidinol + Orthophosphate (R03013, EC 3.1.3.15). Catalysed by histidinol-phosphatase: hisN (Prubr_35440).
Step 9: L-Histidinol <=> L-Histidinal. L-Histidinol + NAD+ <=> L-Histidinal + NADH + H+ (R03012, EC 1.1.1.23). Catalysed by histidinol dehydrogenase: hisD (Prubr_03650).
Step 10: L-Histidinal <=> L-Histidine. L-Histidinal + H2O + NAD+ <=> L-Histidine + NADH + H+ (R01163, EC 1.1.1.23). Catalysed by histidinol dehydrogenase: hisD.

Reaction sequence 3
Step 1: GTP <=> 2,5-Diamino-6-(5-phospho-D-ribosylamino)pyrimidin-4(3H)-one. GTP + 4 H2O <=> Formate + 2,5-Diamino-6-(5-phospho-D-ribosylamino)pyrimidin-4(3H)-one + 2 Orthophosphate (R00425, EC 3.5.4.25). Catalysed by 3,4-dihydroxy 2-butanone 4-phosphate synthase / GTP cyclohydrolase II: ribA (Prubr_49280).
Step 2: 2,5-Diamino-6-(5-phospho-D-ribosylamino)pyrimidin-4(3H)-one <=> 5-Amino-6-(5'-phosphoribosylamino)uracil. 2,5-Diamino-6-(5-phospho-D-ribosylamino)pyrimidin-4(3H)-one + H2O <=> 5-Amino-6-(5'-phosphoribosylamino)uracil + Ammonia (R03459, EC 3.5.4.26). Catalysed by diaminohydroxyphosphoribosylaminopyrimidine deaminase / 5-amino-6-(5-phosphoribosylamino)uracil reductase: Prubr_49260.
Step 3: 5-Amino-6-(5'-phosphoribosylamino)uracil <=> 5-Amino-6-(5'-phospho-D-ribitylamino)uracil. 5-Amino-6-(5'-phospho-D-ribitylamino)uracil + NADP+ <=> 5-Amino-6-(5'-phosphoribosylamino)uracil + NADPH + H+ (R03458, EC 1.1.1.193). Catalysed by diaminohydroxyphosphoribosylaminopyrimidine deaminase / 5-amino-6-(5-phosphoribosylamino)uracil reductase: Prubr_49260.
Step 4: 5-Amino-6-(5'-phospho-D-ribitylamino)uracil <=> 5-Amino-6-(1-D-ribitylamino)uracil. 5-Amino-6-(5'-phospho-D-ribitylamino)uracil + H2O <=> 5-Amino-6-(1-D-ribitylamino)uracil + Orthophosphate (R07280, EC 3.1.3.104). Catalysed by FMN hydrolase / 5-amino-6-(5-phospho-D-ribitylamino)uracil phosphatase: Prubr_30440.
Step 5: New starting compound: D-Ribulose 5-phosphate <=> L-3,4-Dihydroxybutan-2-one 4-phosphate. D-Ribulose 5-phosphate <=> L-3,4-Dihydroxybutan-2-one 4-phosphate + Formate (R07281, EC 4.1.99.12). Catalysed by 3,4-dihydroxy 2-butanone 4-phosphate synthase / GTP cyclohydrolase II: ribA.
Step 6: 5-Amino-6-(1-D-ribitylamino)uracil + L-3,4-Dihydroxybutan-2-one 4-phosphate <=> 6,7-Dimethyl-8-(D-ribityl)lumazine. 5-Amino-6-(1-D-ribitylamino)uracil + L-3,4-Dihydroxybutan-2-one 4-phosphate <=> 6,7-Dimethyl-8-(D-ribityl)lumazine + 2 H2O + Orthophosphate (R04457, EC 2.5.1.78). Catalysed by 6,7-dimethyl-8-ribityllumazine synthase: ribH (Prubr_49290).
Step 7: 6,7-Dimethyl-8-(D-ribityl)lumazine <=> Riboflavin. 2 6,7-Dimethyl-8-(D-ribityl)lumazine <=> Riboflavin + 5-Amino-6-(1-D-ribitylamino)uracil (R00066, EC 2.5.1.9). Catalysed by riboflavin synthase: Prubr_49270.
Step 8: Riboflavin <=> FMN. ATP + Riboflavin <=> ADP + FMN (R00549, EC 2.7.1.26). Catalysed by riboflavin kinase / FMN adenylyltransferase: ribF (Prubr_40600).
Step 9: FMN <=> FAD. ATP + FMN <=> Diphosphate + FAD (R00161, EC 2.7.7.2). Catalysed by riboflavin kinase / FMN adenylyltransferase: ribF.

Reaction sequence 4
Step 1: D-Glyceraldehyde 3-phosphate + Pyruvate <=> 1-Deoxy-D-xylulose 5-phosphate. Pyruvate + D-Glyceraldehyde 3-phosphate <=> 1-Deoxy-D-xylulose 5-phosphate + CO2 (R05636, EC 2.2.1.7). Catalysed by 1-deoxy-D-xylulose-5-phosphate synthase: dxs (Prubr_42110).
Step 2: 1-Deoxy-D-xylulose 5-phosphate <=> 2-C-Methyl-D-erythritol 4-phosphate. 2-C-Methyl-D-erythritol 4-phosphate + NADP+ <=> 1-Deoxy-D-xylulose 5-phosphate + NADPH + H+ (R05688, EC 1.1.1.267). Catalysed by 1-deoxy-D-xylulose-5-phosphate reductoisomerase: dxr (Prubr_40160).
Step 3: 2-C-Methyl-D-erythritol 4-phosphate <=> 4-(Cytidine 5'-diphospho)-2-C-methyl-D-erythritol. 2-C-Methyl-D-erythritol 4-phosphate + CTP <=> 4-(Cytidine 5'-diphospho)-2-C-methyl-D-erythritol + Diphosphate (R05633, EC 2.7.7.60). Catalysed by 2-C-methyl-D-erythritol 4-phosphate cytidylyltransferase: ispD (Prubr_30310).
Step 4: 4-(Cytidine 5'-diphospho)-2-C-methyl-D-erythritol <=> 2-Phospho-4-(cytidine 5'-diphospho)-2-C-methyl-D-erythritol. 4-(Cytidine 5'-diphospho)-2-C-methyl-D-erythritol + ATP <=> 2-Phospho-4-(cytidine 5'-diphospho)-2-C-methyl-D-erythritol + ADP (R05634, EC 2.7.1.148). Catalysed by 4-diphosphocytidyl-2-C-methyl-D-erythritol kinase: ispE (Prubr_32970).
Step 5: 2-Phospho-4-(cytidine 5'-diphospho)-2-C-methyl-D-erythritol <=> 2-C-Methyl-D-erythritol 2,4-cyclodiphosphate. 2-Phospho-4-(cytidine 5'-diphospho)-2-C-methyl-D-erythritol <=> 2-C-Methyl-D-erythritol 2,4-cyclodiphosphate + CMP (R05637, EC 4.6.1.12). Catalysed by 2-C-methyl-D-erythritol 2,4-cyclodiphosphate synthase: ispF (Prubr_30320).
Step 6: 2-C-Methyl-D-erythritol 2,4-cyclodiphosphate <=> 1-Hydroxy-2-methyl-2-butenyl 4-diphosphate. 2-C-Methyl-D-erythritol 2,4-cyclodiphosphate + 2 Reduced ferredoxin <=> 1-Hydroxy-2-methyl-2-butenyl 4-diphosphate + H2O + 2 Oxidized ferredoxin (R08689, EC 1.17.7.1). Catalysed by (E)-4-hydroxy-3-methylbut-2-enyl-diphosphate synthase: ispG1 (Prubr_40180). Alternatively: 1-Hydroxy-2-methyl-2-butenyl 4-diphosphate + H2O + Oxidized flavodoxin <=> 2-C-Methyl-D-erythritol 2,4-cyclodiphosphate + Reduced flavodoxin (R10859, EC 1.17.7.3). Catalysed by (E)-4-hydroxy-3-methylbut-2-enyl-diphosphate synthase: ispG1.
Step 7: 1-Hydroxy-2-methyl-2-butenyl 4-diphosphate <=> Isopentenyl diphosphate. 1-Hydroxy-2-methyl-2-butenyl 4-diphosphate + 2 Reduced ferredoxin + 2 H+ <=> Isopentenyl diphosphate + 2 Oxidized ferredoxin + H2O (R05884, EC 1.17.7.4). Catalysed by 4-hydroxy-3-methylbut-2-en-1-yl diphosphate reductase: Prubr_34430.
Step 8: Isopentenyl diphosphate <=> Dimethylallyl diphosphate (R01123, EC 5.3.3.2). Catalysed by isopentenyl-diphosphate Delta-isomerase: Prubr_23100.

Reaction sequence 5
Step 1: L-Glutamyl-tRNA(Glu) <=> (S)-4-Amino-5-oxopentanoate. L-Glutamyl-tRNA(Glu) + NADPH + H+ <=> (S)-4-Amino-5-oxopentanoate + tRNA(Glu) + NADP+ (R04109, EC 1.2.1.70). Catalysed by glutamyl-tRNA reductase: hemA (Prubr_31920).
Step 2: (S)-4-Amino-5-oxopentanoate <=> 5-Aminolevulinate. 5-Aminolevulinate <=> (S)-4-Amino-5-oxopentanoate (R02272, EC 5.4.3.8). Catalysed by glutamate-1-semialdehyde 2,1-aminomutase: hemL (Prubr_22520).
Step 3: 5-Aminolevulinate <=> Porphobilinogen. 2 5-Aminolevulinate <=> Porphobilinogen + 2 H2O (R00036, EC 4.2.1.24). Catalysed by porphobilinogen synthase: hemB (Prubr_31950).
Step 4: Porphobilinogen <=> Hydroxymethylbilane. 4 Porphobilinogen + H2O <=> Hydroxymethylbilane + 4 Ammonia (R00084, EC 2.5.1.61). Catalysed by hydroxymethylbilane synthase: hemC (Prubr_31930).
Step 5: Hydroxymethylbilane <=> Uroporphyrinogen III. Hydroxymethylbilane <=> Uroporphyrinogen III + H2O (R03165, EC 4.2.1.75). Catalysed by uroporphyrinogen-III synthase: Prubr_09470, Prubr_15490; uroporphyrinogen III methyltransferase / synthase: hemD (Prubr_31940).
Step 6: Uroporphyrinogen III <=> Precorrin 2. 2 S-Adenosyl-L-methionine + Uroporphyrinogen III <=> 2 S-Adenosyl-L-homocysteine + Precorrin 2 (R03194, EC 2.1.1.107). Catalysed by uroporphyrin-III C-methyltransferase / precorrin-2 dehydrogenase / sirohydrochlorin ferrochelatase: Prubr_09080; uroporphyrinogen III methyltransferase / synthase: hemD.
Step 7: Precorrin 2 <=> Sirohydrochlorin. Precorrin 2 + NAD+ <=> Sirohydrochlorin + NADH + H+ (R03947, EC 1.3.1.76). Catalysed by uroporphyrin-III C-methyltransferase / precorrin-2 dehydrogenase / sirohydrochlorin ferrochelatase: Prubr_09080.
Step 8: Sirohydrochlorin <=> Siroheme. Siroheme + 2 H+ <=> Fe2+ + Sirohydrochlorin (R02864, EC 4.99.1.4). Catalysed by uroporphyrin-III C-methyltransferase / precorrin-2 dehydrogenase / sirohydrochlorin ferrochelatase: Prubr_09080.

Reaction sequence 6
Step 1: Acetyl-CoA + Oxaloacetate <=> Citrate. Citrate + CoA <=> Acetyl-CoA + H2O + Oxaloacetate (R00351, EC 2.3.3.1). Catalysed by citrate synthase: Prubr_20230, Prubr_52830, Prubr_52840, gltA (Prubr_69330).
Step 2: Citrate <=> cis-Aconitate. Citrate <=> cis-Aconitate + H2O (R01325, EC 4.2.1.3). Catalysed by aconitate hydratase A / 2-methylisocitrate dehydratase: Prubr_02000.
Step 3: cis-Aconitate <=> Isocitrate. Isocitrate <=> cis-Aconitate + H2O (R01900, EC 4.2.1.3). Catalysed by aconitate hydratase A / 2-methylisocitrate dehydratase: Prubr_02000.
Step 4: Isocitrate <=> Glyoxylate. Isocitrate <=> Succinate + Glyoxylate (R00479, EC 4.1.3.1). Catalysed by isocitrate/methylisocitrate lyase: aceA (Prubr_10830).
Step 5: Acetyl-CoA + Glyoxylate <=> (S)-Malate. (S)-Malate + CoA <=> Acetyl-CoA + H2O + Glyoxylate (R00472, EC 2.3.3.9). Catalysed by malate synthase: aceB (Prubr_10820).
Step 6: (S)-Malate <=> Oxaloacetate. (S)-Malate + NAD+ <=> Oxaloacetate + NADH + H+ (R00342, EC 1.1.1.37). Catalysed by malate dehydrogenase: mdh (Prubr_14760).

Reaction sequence 7
Step 1: L-Aspartate <=> 4-Phospho-L-aspartate. ATP + L-Aspartate <=> ADP + 4-Phospho-L-aspartate (R00480, EC 2.7.2.4). Catalysed by aspartate kinase: Prubr_29280.
Step 2: 4-Phospho-L-aspartate <=> L-Aspartate 4-semialdehyde. L-Aspartate 4-semialdehyde + Orthophosphate + NADP+ <=> 4-Phospho-L-aspartate + NADPH + H+ (R02291, EC 1.2.1.11). Catalysed by aspartate-semialdehyde dehydrogenase: Prubr_09910, asd (Prubr_29290).
Step 3: L-Aspartate 4-semialdehyde <=> L-Homoserine. L-Homoserine + NAD+ <=> L-Aspartate 4-semialdehyde + NADH + H+ (R01773, EC 1.1.1.3). Catalysed by homoserine dehydrogenase: Prubr_37380. Alternatively: L-Homoserine + NADP+ <=> L-Aspartate 4-semialdehyde + NADPH + H+ (R01775, EC 1.1.1.3). Catalysed by homoserine dehydrogenase: Prubr_37380.
Step 4: L-Homoserine <=> O-Phospho-L-homoserine. ATP + L-Homoserine <=> ADP + O-Phospho-L-homoserine (R01771, EC 2.7.1.39). Catalysed by homoserine kinase: thrB (Prubr_37460).
Step 5: O-Phospho-L-homoserine <=> L-Threonine. O-Phospho-L-homoserine + H2O <=> L-Threonine + Orthophosphate (R01466, EC 4.2.3.1). Catalysed by threonine synthase: thrC (Prubr_12430), Prubr_30920, Prubr_37390.

Reaction sequence 8 (genes listed for only part of it)
Step 1: Geranylgeranyl diphosphate <=> Prephytoene diphosphate. 2 Geranylgeranyl diphosphate <=> Diphosphate + Prephytoene diphosphate (R02065, EC 2.5.1.32). Catalysed by 15-cis-phytoene synthase: crtB (Prubr_23070).
Step 2: Prephytoene diphosphate <=> 15-cis-Phytoene. Prephytoene diphosphate <=> Diphosphate + 15-cis-Phytoene (R04218, EC 2.5.1.32). Catalysed by 15-cis-phytoene synthase: crtB.
Step 3: 15-cis-Phytoene <=> 15,9'-dicis-Phytofluene. Reaction R09653. No gene is listed for this step.
Step 4: 15,9'-dicis-Phytofluene <=> 9,15,9'-tricis-zeta-Carotene. Reaction R09654. No gene is listed for this step.
Step 5: 9,15,9'-tricis-zeta-Carotene <=> 9,9'-dicis-zeta-Carotene. Reaction R09655. No gene is listed for this step.
Step 6: 9,9'-dicis-zeta-Carotene <=> 7,9,9'-tricis-Neurosporene. Reaction R09656. No gene is listed for this step.
Step 7: 7,9,9'-tricis-Neurosporene <=> 7,9,7',9'-tetracis-Lycopene. Reaction R09658. No gene is listed for this step.
Step 8: 7,9,7',9'-tetracis-Lycopene <=> Lycopene. Reaction R07512. No gene is listed for this step.
Step 9: From the product of step 2: 15-cis-Phytoene <=> all-trans-Phytofluene. 15-cis-Phytoene + Acceptor <=> all-trans-Phytofluene + Reduced acceptor (R09692, EC 1.3.99.28, 1.3.99.29, 1.3.99.31). Catalysed by phytoene desaturase: Prubr_23090.
Step 10: all-trans-Phytofluene <=> all-trans-zeta-Carotene. all-trans-Phytofluene + Acceptor <=> all-trans-zeta-Carotene + Reduced acceptor (R04787, EC 1.3.99.28, 1.3.99.29, 1.3.99.31). Catalysed by phytoene desaturase: Prubr_23090.
Step 11: all-trans-zeta-Carotene <=> all-trans-Neurosporene. all-trans-zeta-Carotene + Reduced acceptor + Oxygen <=> all-trans-Neurosporene + 2 H2O + Acceptor (R04798, EC 1.3.99.26, 1.3.99.28, 1.3.99.31). Catalysed by phytoene desaturase: Prubr_23090.
Step 12: all-trans-Neurosporene <=> Lycopene. all-trans-Neurosporene + Reduced acceptor + Oxygen <=> Lycopene + Acceptor + 2 H2O (R04800, EC 1.3.99.26, 1.3.99.31). Catalysed by phytoene desaturase: Prubr_23090.

Reaction sequence 9
Step 1: Ammonia <=> L-Glutamine. ATP + L-Glutamate + Ammonia <=> ADP + Orthophosphate + L-Glutamine (R00253, EC 6.3.1.2). Catalysed by glutamine synthetase: glnA (Prubr_05330), Prubr_05500, Prubr_28280, glnA3-2 (Prubr_51470).
Step 2: L-Glutamine <=> Carbamoyl phosphate. 2 ATP + L-Glutamine + HCO3- + H2O <=> 2 ADP + Orthophosphate + L-Glutamate + Carbamoyl phosphate (R00575, EC 6.3.5.5). Catalysed by carbamoyl-phosphate synthase large subunit: carB (Prubr_49000); carbamoyl-phosphate synthase small subunit: carA (Prubr_48990).
Step 3: Carbamoyl phosphate <=> L-Citrulline. Carbamoyl phosphate + L-Ornithine <=> Orthophosphate + L-Citrulline (R01398, EC 2.1.3.3). Catalysed by ornithine carbamoyltransferase: argF_1 (Prubr_49540), argF_2 (Prubr_62170), Prubr_63300.
Step 4: L-Citrulline <=> N-(L-Arginino)succinate. ATP + L-Citrulline + L-Aspartate <=> AMP + Diphosphate + N-(L-Arginino)succinate (R01954, EC 6.3.4.5). Catalysed by argininosuccinate synthase: argG_1 (Prubr_44690), argG_2 (Prubr_49560), argG_3 (Prubr_58370), argG_4 (Prubr_61570).
Step 5: N-(L-Arginino)succinate <=> L-Arginine. N-(L-Arginino)succinate <=> Fumarate + L-Arginine (R01086, EC 4.3.2.1). Catalysed by argininosuccinate lyase: argH_1 (Prubr_49570), argH_2 (Prubr_57410), argH_3 (Prubr_63220), Prubr_69830.
Step 6: L-Arginine <=> CO2 + Ammonia. L-Arginine + 2 H2O <=> L-Ornithine + CO2 + 2 Ammonia (R13308, EC 3.5.3.27). Catalysed by arginine dihydrolase: Prubr_25740, Prubr_36120, Prubr_57420.

Reaction sequence 10
Step 1: 3-Methyl-2-oxobutanoic acid + Acetyl-CoA <=> alpha-Isopropylmalate. alpha-Isopropylmalate + CoA <=> Acetyl-CoA + 3-Methyl-2-oxobutanoic acid + H2O (R01213, EC 2.3.3.13). Catalysed by 2-isopropylmalate synthase: leuA_1 (Prubr_29260), leuA_2 (Prubr_39180).
Step 2: alpha-Isopropylmalate <=> (2R,3S)-3-Isopropylmalate. alpha-Isopropylmalate <=> 2-Isopropylmaleate + H2O (R03968, EC 4.2.1.33). Catalysed by 3-isopropylmalate/(R)-2-methylmalate dehydratase large subunit: leuC (Prubr_39400); 3-isopropylmalate/(R)-2-methylmalate dehydratase small subunit: leuD (Prubr_39410). Then: (2R,3S)-3-Isopropylmalate <=> 2-Isopropylmaleate + H2O (R04001, EC 4.2.1.33). Catalysed by 3-isopropylmalate/(R)-2-methylmalate dehydratase large subunit: leuC; 3-isopropylmalate/(R)-2-methylmalate dehydratase small subunit: leuD.
Step 3: (2R,3S)-3-Isopropylmalate => 4-Methyl-2-oxopentanoate. (2R,3S)-3-Isopropylmalate + NAD+ <=> (2S)-2-Isopropyl-3-oxosuccinate + NADH + H+ (R04426, EC 1.1.1.85). Catalysed by 3-isopropylmalate dehydrogenase: leuB (Prubr_39110). Then: 4-Methyl-2-oxopentanoate + CO2 <=> (2S)-2-Isopropyl-3-oxosuccinate (R01652). Non-enzymatic.

Reaction sequence 11
Step 1: Dimethylallyl diphosphate + Isopentenyl diphosphate <=> Geranyl diphosphate. Dimethylallyl diphosphate + Isopentenyl diphosphate <=> Diphosphate + Geranyl diphosphate (R01658, EC 2.5.1.1). Catalysed by geranylgeranyl diphosphate synthase, type I: Prubr_04230, Prubr_04240, Prubr_07440, Prubr_23080, Prubr_63950.
Step 2: Geranyl diphosphate + Isopentenyl diphosphate <=> trans,trans-Farnesyl diphosphate. Geranyl diphosphate + Isopentenyl diphosphate <=> Diphosphate + trans,trans-Farnesyl diphosphate (R02003, EC 2.5.1.10). Catalysed by geranylgeranyl diphosphate synthase, type I: Prubr_04230, Prubr_04240, Prubr_07440, Prubr_23080, Prubr_63950.
Step 3: trans,trans-Farnesyl diphosphate + Isopentenyl diphosphate <=> Geranylgeranyl diphosphate. trans,trans-Farnesyl diphosphate + Isopentenyl diphosphate <=> Diphosphate + Geranylgeranyl diphosphate (R02061, EC 2.5.1.29). Catalysed by geranylgeranyl diphosphate synthase, type I: Prubr_04230, Prubr_04240, Prubr_07440, Prubr_23080, Prubr_63950.

Reaction sequence 12 (genes listed for only part of it)
Step 1: L-Glutamate <=> L-Glutamyl-tRNA(Glu). tRNA(Glu) + L-Glutamate + ATP <=> L-Glutamyl-tRNA(Glu) + Diphosphate + AMP (R05578, EC 6.1.1.17). Catalysed by glutamyl-tRNA synthetase: gltX_1 (Prubr_05970), gltX_2 (Prubr_66600).
Step 2: L-Glutamyl-tRNA(Glu) <=> (S)-4-Amino-5-oxopentanoate. Reaction R04109 (hemA), as in step 1 of reaction sequence 5.
Step 3: (S)-4-Amino-5-oxopentanoate <=> 5-Aminolevulinate. Reaction R02272 (hemL), as in step 2 of reaction sequence 5.
Step 4: 5-Aminolevulinate <=> Porphobilinogen. Reaction R00036 (hemB), as in step 3 of reaction sequence 5.
Step 5: Porphobilinogen <=> Hydroxymethylbilane. Reaction R00084 (hemC), as in step 4 of reaction sequence 5.
Step 6: Hydroxymethylbilane <=> Uroporphyrinogen III. Reaction R03165 (Prubr_09470, Prubr_15490, hemD), as in step 5 of reaction sequence 5.
Step 7: Uroporphyrinogen III <=> Coproporphyrinogen III. Reaction R03197. No gene is listed for this step.
Step 8: Coproporphyrinogen III <=> Protoporphyrinogen IX. Coproporphyrinogen III + 2 S-Adenosyl-L-methionine <=> Protoporphyrinogen IX + 2 CO2 + 2 L-Methionine + 2 5'-Deoxyadenosine (R06895, EC 1.3.98.3). Catalysed by oxygen-independent coproporphyrinogen III oxidase: Prubr_02850.
Step 9: Protoporphyrinogen IX => Protoporphyrin. Reaction R03222 or R09489 or R12605. No gene is listed for this step.
Step 10: Protoporphyrin <=> Heme. Protoporphyrin + Fe2+ <=> Heme + 2 H+ (R00310, EC 4.98.1.1). Catalysed by protoporphyrin/coproporphyrin ferrochelatase: hemH (Prubr_01730).

Reaction sequence 13 (genes listed for only part of it)
Step 1: L-Aspartate <=> 4-Phospho-L-aspartate. Reaction R00480 (Prubr_29280), as in step 1 of reaction sequence 7.
Step 2: 4-Phospho-L-aspartate <=> L-Aspartate 4-semialdehyde. Reaction R02291 (Prubr_09910, asd), as in step 2 of reaction sequence 7.
Step 3: L-Aspartate 4-semialdehyde <=> (2S,4S)-4-Hydroxy-2,3,4,5-tetrahydrodipicolinate. L-Aspartate 4-semialdehyde + Pyruvate <=> (2S,4S)-4-Hydroxy-2,3,4,5-tetrahydrodipicolinate + H2O (R10147, EC 4.3.3.7). Catalysed by 4-hydroxy-tetrahydrodipicolinate synthase: Prubr_12900, dapA_2 (Prubr_17600), dapA2_1 (Prubr_40780), dapA2_2 (Prubr_52630).
Step 4: (2S,4S)-4-Hydroxy-2,3,4,5-tetrahydrodipicolinate <=> 2,3,4,5-Tetrahydrodipicolinate. 2,3,4,5-Tetrahydrodipicolinate + NAD+ + H2O <=> (2S,4S)-4-Hydroxy-2,3,4,5-tetrahydrodipicolinate + NADH + H+ (R04198, EC 1.17.1.8). Catalysed by 4-hydroxy-tetrahydrodipicolinate reductase: dapB (Prubr_40640). Alternatively: 2,3,4,5-Tetrahydrodipicolinate + NADP+ + H2O <=> (2S,4S)-4-Hydroxy-2,3,4,5-tetrahydrodipicolinate + NADPH + H+ (R04199, EC 1.17.1.8). Catalysed by 4-hydroxy-tetrahydrodipicolinate reductase: dapB.
Step 5: 2,3,4,5-Tetrahydrodipicolinate <=> LL-2,6-Diaminoheptanedioate. Reaction R07613. No gene is listed for this step.
Step 6: LL-2,6-Diaminoheptanedioate <=> meso-2,6-Diaminoheptanedioate (R02735, EC 5.1.1.7). Catalysed by diaminopimelate epimerase: dapF (Prubr_41460).
Step 7: meso-2,6-Diaminoheptanedioate <=> L-Lysine. meso-2,6-Diaminoheptanedioate <=> L-Lysine + CO2 (R00451, EC 4.1.1.20). Catalysed by diaminopimelate decarboxylase: lysA_1 (Prubr_37370), lysA_2 (Prubr_44610), lysA_3 (Prubr_52610).

Reaction sequence 14 (genes listed for only part of it)
Step 1: Chorismate <=> 2-Amino-2-deoxyisochorismate. 2-Amino-2-deoxyisochorismate + L-Glutamate <=> Chorismate + L-Glutamine (R08956, EC 2.6.1.86). Catalysed by 2-amino-4-deoxychorismate synthase: phzE1_1 (Prubr_00870), phzE1_2 (Prubr_64690).
Step 2: 2-Amino-2-deoxyisochorismate <=> (5S,6S)-6-Amino-5-hydroxycyclohexa-1,3-diene-1-carboxylate. 2-Amino-2-deoxyisochorismate + H2O <=> (5S,6S)-6-Amino-5-hydroxycyclohexa-1,3-diene-1-carboxylate + Pyruvate (R11463, EC 3.3.2.15). Catalysed by trans-2,3-dihydro-3-hydroxyanthranilic acid synthase: phzD1 (Prubr_64680).
Step 3: (5S,6S)-6-Amino-5-hydroxycyclohexa-1,3-diene-1-carboxylate <=> (1R,6S)-6-Amino-5-oxocyclohex-2-ene-1-carboxylate (R09707, EC 5.3.3.17). Catalysed by trans-2,3-dihydro-3-hydroxyanthranilate isomerase: Prubr_32250, phzF (Prubr_54090), phzF1 (Prubr_64730).
Step 4: (1R,6S)-6-Amino-5-oxocyclohex-2-ene-1-carboxylate <=> (1R,5aS,6R)-4a-Hydroxy-1,4,4a,5,5a,6,9,10a-octahydrophenazine-1,6-dicarboxylate. 2 (1R,6S)-6-Amino-5-oxocyclohex-2-ene-1-carboxylate <=> (1R,5aS,6R)-4a-Hydroxy-1,4,4a,5,5a,6,9,10a-octahydrophenazine-1,6-dicarboxylate + H2O (R11568). Catalysed by phenazine biosynthesis protein: phzB2 (Prubr_64720).
Step 5: (1R,5aS,6R)-4a-Hydroxy-1,4,4a,5,5a,6,9,10a-octahydrophenazine-1,6-dicarboxylate <=> (1R,6R)-1,4,5,5a,6,9-Hexahydrophenazine-1,6-dicarboxylate. (1R,5aS,6R)-4a-Hydroxy-1,4,4a,5,5a,6,9,10a-octahydrophenazine-1,6-dicarboxylate <=> (1R,6R)-1,4,5,5a,6,9-Hexahydrophenazine-1,6-dicarboxylate + H2O (R11569). Catalysed by phenazine biosynthesis protein: phzB2.
Step 6: (1R,6R)-1,4,5,5a,6,9-Hexahydrophenazine-1,6-dicarboxylate => (1R,10aS)-1,4,10,10a-Tetrahydrophenazine-1-carboxylate. (1R,6R)-1,4,5,5a,6,9-Hexahydrophenazine-1,6-dicarboxylate + Oxygen <=> (1R,10aS)-1,4,10,10a-Tetrahydrophenazine-1-carboxylate + Hydrogen peroxide + CO2 (R11570). Non-enzymatic.
Step 7: (1R,10aS)-1,4,10,10a-Tetrahydrophenazine-1-carboxylate <=> (10aS)-10,10a-Dihydrophenazine-1-carboxylate. (1R,10aS)-1,4,10,10a-Tetrahydrophenazine-1-carboxylate + Oxygen <=> (10aS)-10,10a-Dihydrophenazine-1-carboxylate + Hydrogen peroxide (R11491, EC 1.10.3.16). Catalysed by dihydrophenazinedicarboxylate synthase: phzG2 (Prubr_64710).
Step 8: (10aS)-10,10a-Dihydrophenazine-1-carboxylate <=> 5,10-Dihydrophenazine-1-carboxylate (R11576). Non-enzymatic.
Step 9: 5,10-Dihydrophenazine-1-carboxylate => Phenazine-1-carboxylate. 5,10-Dihydrophenazine-1-carboxylate + Oxygen <=> Phenazine-1-carboxylate + Hydrogen peroxide (R11577). Non-enzymatic.
Step 10: Phenazine-1-carboxylate <=> 5-Methylphenazine-1-carboxylate. S-Adenosyl-L-methionine + Phenazine-1-carboxylate + H+ <=> S-Adenosyl-L-homocysteine + 5-Methylphenazine-1-carboxylate (R11533, EC 2.1.1.327). Catalysed by phenazine-1-carboxylate N-methyltransferase: Prubr_64750.
Step 11: 5-Methylphenazine-1-carboxylate <=> Pyocyanine. Reaction R11346. No gene is listed for this step.

Reaction sequence 15 (genes listed for only part of it)
Step 1: Phosphoenolpyruvate + D-Erythrose 4-phosphate <=> 2-Dehydro-3-deoxy-D-arabino-heptonate 7-phosphate. Phosphoenolpyruvate + D-Erythrose 4-phosphate + H2O <=> 2-Dehydro-3-deoxy-D-arabino-heptonate 7-phosphate + Orthophosphate (R01826, EC 2.5.1.54). Catalysed by 3-deoxy-7-phosphoheptulonate synthase: aroF_1 (Prubr_04350), aroF_2 (Prubr_09980), Prubr_64670.
Step 2: 2-Dehydro-3-deoxy-D-arabino-heptonate 7-phosphate <=> 3-Dehydroquinate. 2-Dehydro-3-deoxy-D-arabino-heptonate 7-phosphate <=> 3-Dehydroquinate + Orthophosphate (R03083, EC 4.2.3.4). Catalysed by 3-dehydroquinate synthase: aroB (Prubr_48910).
Step 3: 3-Dehydroquinate <=> 3-Dehydroshikimate. 3-Dehydroquinate <=> 3-Dehydroshikimate + H2O (R03084, EC 4.2.1.10). Catalysed by 3-dehydroquinate dehydratase II: aroQ (Prubr_48920).
Step 4: 3-Dehydroshikimate <=> Shikimate. Reaction R02413. No gene is listed for this step.
Step 5: Shikimate <=> Shikimate 3-phosphate. ATP + Shikimate <=> ADP + Shikimate 3-phosphate (R02412, EC 2.7.1.71). Catalysed by shikimate kinase: aroK (Prubr_48890).
Step 6: Shikimate 3-phosphate <=> 5-O-(1-Carboxyvinyl)-3-phosphoshikimate. Phosphoenolpyruvate + Shikimate 3-phosphate <=> Orthophosphate + 5-O-(1-Carboxyvinyl)-3-phosphoshikimate (R03460, EC 2.5.1.19). Catalysed by 3-phosphoshikimate 1-carboxyvinyltransferase: aroA1 (Prubr_35460), aroA (Prubr_56720).
Step 7: 5-O-(1-Carboxyvinyl)-3-phosphoshikimate <=> Chorismate. 5-O-(1-Carboxyvinyl)-3-phosphoshikimate <=> Chorismate + Orthophosphate (R01714, EC 4.2.3.5). Catalysed by chorismate synthase: aroC (Prubr_48880).

Reaction sequence 16
Step 1: Chorismate <=> Anthranilate. Chorismate + Ammonia <=> Anthranilate + Pyruvate + H2O (R00985, EC 4.1.3.27). Catalysed by anthranilate synthase component I: Prubr_03360. Alternatively: Chorismate + L-Glutamine <=> Anthranilate + Pyruvate + L-Glutamate (R00986, EC 4.1.3.27). Catalysed by anthranilate synthase component I: Prubr_03360.
Step 2: Anthranilate <=> N-(5-Phospho-D-ribosyl)anthranilate. N-(5-Phospho-D-ribosyl)anthranilate + Diphosphate <=> Anthranilate + 5-Phospho-alpha-D-ribose 1-diphosphate (R01073, EC 2.4.2.18). Catalysed by anthranilate phosphoribosyltransferase: trpD (Prubr_04740).
Step 3: N-(5-Phospho-D-ribosyl)anthranilate <=> 1-(2-Carboxyphenylamino)-1-deoxy-D-ribulose 5-phosphate (R03509, EC 5.3.1.24). Catalysed by phosphoribosyl isomerase A: hisA.
Step 4: 1-(2-Carboxyphenylamino)-1-deoxy-D-ribulose 5-phosphate <=> Indoleglycerol phosphate. 1-(2-Carboxyphenylamino)-1-deoxy-D-ribulose 5-phosphate <=> Indoleglycerol phosphate + CO2 + H2O (R03508, EC 4.1.1.48). Catalysed by indole-3-glycerol phosphate synthase: trpC (Prubr_03290).
Step 5: Indoleglycerol phosphate <=> L-Tryptophan. L-Serine + Indoleglycerol phosphate <=> L-Tryptophan + D-Glyceraldehyde 3-phosphate + H2O (R02722, EC 4.2.1.20). Catalysed by tryptophan synthase alpha chain: trpA (Prubr_03270); tryptophan synthase beta chain: trpB_1 (Prubr_03280); tryptophan synthase beta chain: trpB_2 (Prubr_44580).

Reaction sequence 17 (genes listed for only part of it)
Step 1: Chorismate <=> 4-Hydroxybenzoate. Reaction R01302. No gene is listed for this step.
Step 2: 4-Hydroxybenzoate + all-trans-Polyprenyl diphosphate <=> 4-Hydroxy-3-polyprenylbenzoate. all-trans-Polyprenyl diphosphate + 4-Hydroxybenzoate <=> 4-Hydroxy-3-polyprenylbenzoate + Diphosphate (R05000, EC 2.5.1.39). Catalysed by 4-hydroxybenzoate polyprenyltransferase: ubiA (Prubr_22450).
Step 3: 4-Hydroxy-3-polyprenylbenzoate <=> 2-Polyprenylphenol. 2-Polyprenylphenol + CO2 <=> 4-Hydroxy-3-polyprenylbenzoate (R04985, EC 4.1.1.98). Catalysed by 4-hydroxy-3-polyprenylbenzoate decarboxylase: Prubr_22460; flavin prenyltransferase: ubiX (Prubr_22430).
Step 4: 2-Polyprenylphenol <=> 2-Polyprenyl-6-hydroxyphenol. Reaction R08768. No gene is listed for this step.
Step 5: 2-Polyprenyl-6-hydroxyphenol <=> 2-Polyprenyl-6-methoxyphenol. 2-Polyprenyl-6-hydroxyphenol + S-Adenosyl-L-methionine <=> 2-Polyprenyl-6-methoxyphenol + S-Adenosyl-L-homocysteine (R08769, EC 2.1.1.222). Catalysed by 2-polyprenyl-6-hydroxyphenyl methylase / 3-demethylubiquinone-9 3-methyltransferase: Prubr_30250.
Step 6: 2-Polyprenyl-6-methoxyphenol <=> 2-Methoxy-6-all-trans-polyprenyl-1,4-benzoquinol. Reaction R12658. No gene is listed for this step.
Step 7: 2-Methoxy-6-all-trans-polyprenyl-1,4-benzoquinol <=> 5-Methoxy-2-methyl-3-(all-trans-polyprenyl)benzene-1,4-diol. S-Adenosyl-L-methionine + 2-Methoxy-6-all-trans-polyprenyl-1,4-benzoquinol <=> S-Adenosyl-L-homocysteine + 5-Methoxy-2-methyl-3-(all-trans-polyprenyl)benzene-1,4-diol (R09737, EC 2.1.1.201). Catalysed by demethylmenaquinone methyltransferase / 2-methoxy-6-polyprenyl-1,4-benzoquinol methylase: menG (Prubr_22100).
Step 8: 5-Methoxy-2-methyl-3-(all-trans-polyprenyl)benzene-1,4-diol <=> 3-Demethylubiquinol. Reaction R12067. No gene is listed for this step.
Step 9: 3-Demethylubiquinol <=> Ubiquinol. S-Adenosyl-L-methionine + 3-Demethylubiquinol <=> S-Adenosyl-L-homocysteine + Ubiquinol (R12657, EC 2.1.1.64). Catalysed by 2-polyprenyl-6-hydroxyphenyl methylase / 3-demethylubiquinone-9 3-methyltransferase: Prubr_30250.

Reaction sequence 18 (genes listed for only part of it)
Step 1: L-Valine <=> 3-Methyl-2-oxobutanoic acid. Reaction R01214 (ilvE1), as in step 5 of reaction sequence 1.
Step 2: 3-Methyl-2-oxobutanoic acid <=> 2-Dehydropantoate. 5,10-Methylenetetrahydrofolate + 3-Methyl-2-oxobutanoic acid + H2O <=> Tetrahydrofolate + 2-Dehydropantoate (R01226, EC 2.1.2.11). Catalysed by 3-methyl-2-oxobutanoate hydroxymethyltransferase: panB (Prubr_05530).
Step 3: 2-Dehydropantoate <=> (R)-Pantoate. Reaction R02472. No gene is listed for this step.

Name of this pathway: Biosynthesis of secondary metabolites - Polymorphospora rubra
KEGG pathway pry01110
Class: Pathway map
